allOutput (diCenzo-GC/S_meliloti_pSymA_swapping): Benzoate degradation
Organism: an organism or community that the file does not name
7 reactions and 9 genes.
The model file names no subsystems; reactions are grouped by the subsystem or pathway that their identifiers have in BiGG, VMH, KEGG or MetaCyc, so a group may be only a fragment of its pathway.

- 2-Hydroxymuconate → 4-Oxalocrotonate in the cytosol. 4-oxalocrotonate tautomerase (EC 5.3.2.-, 5.3.2.6), encoded by Annotation_Ak83.CDS.9445.
- O2 + Protocatechuate → 2 H+ + 3-Carboxy-cis,cis-muconate in the cytosol. Protocatechuate:oxygen 3,4-oxidoreductase (decyclizing) (EC 1.13.11.3), encoded by Annotation_Ak83.CDS.9732 and Annotation_Ak83.CDS.9733.
- 4-Carboxymuconolactone ⇌ H+ + 3-Carboxy-cis,cis-muconate in the cytosol. 2-Carboxy-2,5-dihydro-5-oxofuran-2-acetate lyase (decyclizing) (EC 5.5.1.2), encoded by Annotation_Ak83.CDS.9734.
- NADP + (S)-3-Hydroxybutyryl-CoA ⇌ NADPH + H+ + Acetoacetyl-CoA in the cytosol. (S)-3-Hydroxybutanoyl-CoA:NADP+ oxidoreductase (EC 1.1.1.157), encoded by Annotation_Ak83.CDS.13508.
- H+ + 4-Carboxymuconolactone → CO2 + 3-oxoadipate-enol-lactone in the cytosol. 4-Carboxymuconolactone carboxy-lyase (EC 4.1.1.44), encoded by Annotation_Ak83.CDS.9731.
- H2O + 3-oxoadipate-enol-lactone → H+ + 3-Oxoadipate in the cytosol. 4-Carboxymethylbut-3-en-4-olide enol-lactonohydrolase (EC 3.1.1.24), encoded by Annotation_Ak83.CDS.9730.
- Succinyl-CoA + 3-Oxoadipate ⇌ Succinate + 3-Oxoadipyl-CoA in the cytosol. Succinyl-CoA:3-oxoadipate CoA-transferase (EC 2.8.3.6), encoded by Annotation_Ak83.CDS.9721 and Annotation_Ak83.CDS.9720.